AGORA2 Acinetobacter baumannii AB 2007 09 110 01 7: Vitamin B6 metabolism
Organism: Acinetobacter baumannii AB 2007 09 110 01 7
10 reactions and 8 genes.

reaction | equation | compartment | EC | gene rule | PMID
E4PD: Erythrose 4-phosphate dehydrogenase | D-Erythrose 4-phosphate + H2O + NAD+ ⇌ 4-Phospho-D-erythronate + 2 H+ + NADH | cytosol | 1.2.1.72 | 1221252.3.2053.peg | -
PERD: Erythronate 4-phosphate (4per) dehydrogenase | 4-Phospho-D-erythronate + NAD+ ⇌ H+ + NADH + 2-Oxo-3-hydroxy-4-phosphobutanoate | cytosol | 1.1.1.290 | 1221252.3.480_3.peg | -
OHPBAT: O-Phospho-4-hydroxy-L-threonine:2-oxoglutarate aminotransferase | L-glutamate + 2-Oxo-3-hydroxy-4-phosphobutanoate ⇌ 2-Oxoglutarate + O-Phospho-4-hydroxy-L-threonine | cytosol | 2.6.1.52 | 1221252.3.608.peg | -
4HTHRS: 4-Hydroxy-L-threonine synthase | H2O + O-Phospho-4-hydroxy-L-threonine → 4-Hydroxy-L-threonine + phosphate | cytosol | 4.2.3.1 | B748_RS0112305 | -
PHTHRDH: NAD-dependent threonine 4-phosphate dehydrogenase | NAD+ + O-Phospho-4-hydroxy-L-threonine ⇌ 2-Amino-3-oxo-4-phosphonooxybutyrate + H+ + NADH | cytosol | 1.1.1.262 | 1221252.3.2226_6.peg | -
PDX5PSYN: pyridoxine 5-phosphate synthase | 3-Amino-2-oxopropyl phosphate + 1-deoxy-D-xylulose 5-phosphate → 2 H2O + H+ + Pyridoxine 5-phosphate + phosphate | cytosol | 2.6.99.2 | 1221252.3.2288.peg | -
PDX5PO: Pyridoxine 5-Phosphate Oxidase | O2 + Pyridoxine 5-phosphate → Hydrogen peroxide + Pyridoxal 5-phosphate | cytosol | 1.4.3.5 | 1221252.3.3492.peg | -
PDX5PO2: pyridoxine 5-phosphate oxidase (anaerboic | NAD+ + Pyridoxine 5-phosphate → H+ + NADH + Pyridoxal 5-phosphate | cytosol | 1.4.3.5 | - | -
PLPS: Pyridoxine biosynthesis glutamine amidotransferase | Glyceraldehyde 3-phosphate + L-glutamine + D-ribulose 5-phosphate(2-) → L-glutamate + 3 H2O + H+ + phosphate + Pyridoxal 5-phosphate | cytosol | 2.4.2.- | - | -
PYAM5POr: Pyridoxamine 5-Phosphate Oxidase | H2O + O2 + Pyridoxamine 5-phosphate → Hydrogen peroxide + Ammonium + Pyridoxal 5-phosphate | cytosol | 1.4.3.5 | B748_RS0118015 | -

Genes: B748_RS0112305, 1221252.3.2053.peg, 1221252.3.608.peg, 1221252.3.3492.peg, 1221252.3.2288.peg, 1221252.3.480_3.peg, 1221252.3.2226_6.peg, B748_RS0118015